One subsystem of Lactobacillus silagei JCM 19001 (Tjmoutinho/Lactobacillus), a genome-scale metabolic model of Secundilactobacillus silagei JCM 19001: 18 reactions and 5 genes.
The model file names no subsystems; reactions are grouped by the subsystem or pathway that their identifiers have in BiGG, VMH, KEGG or MetaCyc, so a group may be only a fragment of its pathway.

1. Dodecanoyl-[acyl-carrier protein]:malonyl-CoA C-acyltransferase(decarboxylating, oxoacyl- and enoyl-reducing), EC 1.3.1.9, 2.3.1.86
   NADH + 2 H+ + (2E)-Dodecenoyl-[acp] -> NAD + Dodecanoyl-ACP  (cytosol)
   Genes: 1302250_._3_._peg_._3031

2. dodecanoyl-[acyl-carrier-protein]:malonyl-[acyl-carrier-protein] C-acyltransferase (decarboxylating), EC 2.3.1.179, 2.3.1.180, 2.3.1.41
   Dodecanoyl-ACP + Malonyl-acyl-carrierprotein- -> CO2 + 3-oxotetradecanoyl-acp + ACP  (cytosol)
   Genes: (1302250_._3_._peg_._1779 or 1302250_._3_._peg_._1780) and 1302250_._3_._peg_._1785

3. [Acyl-carrier-protein] acetyltransferase
   CoA + H+ + hexadecanoyl-acp <-> Palmitoyl-CoA + ACP  (cytosol)
   Genes: 1302250_._3_._peg_._1783

4. Malonyl-CoA:[acyl-carrier-protein] S-malonyltransferase, EC 2.3.1.39, 2.3.1.85, 2.3.1.86
   H+ + Malonyl-CoA + ACP <-> CoA + Malonyl-acyl-carrierprotein-  (cytosol)
   Genes: 1302250_._3_._peg_._1783

5. butyryl-[acyl-carrier protein]:malonyl-[acyl-carrier-protein] C-acyltransferase (decarboxylating), EC 2.3.1.179, 2.3.1.180, 2.3.1.41
   Butyryl-ACP + Malonyl-acyl-carrierprotein- -> CO2 + 3-Oxohexanoyl-[acp] + ACP  (cytosol)
   Genes: (1302250_._3_._peg_._1779 or 1302250_._3_._peg_._1780) and 1302250_._3_._peg_._1785

6. acetyl-CoA:[acyl-carrier-protein] S-acetyltransferase, EC 2.3.1.179, 2.3.1.180, 2.3.1.38
   Acetyl-CoA + ACP <-> CoA + Acetyl-ACP  (cytosol)
   Genes: (1302250_._3_._peg_._1779 or 1302250_._3_._peg_._1780) and 1302250_._3_._peg_._1785

7. Acyl-[acyl-carrier-protein]:malonyl-[acyl-carrier-protein] C-acyltransferase (decarboxylating), EC 2.3.1.179, 2.3.1.180, 2.3.1.41
   Malonyl-acyl-carrierprotein- + Acetyl-ACP -> CO2 + Acetoacetyl-ACP + ACP  (cytosol)
   Genes: (1302250_._3_._peg_._1779 or 1302250_._3_._peg_._1780) and 1302250_._3_._peg_._1785

8. hexanoyl-[acyl-carrier protein]:malonyl-[acyl-carrier-protein] C-acyltransferase (decarboxylating), EC 2.3.1.179, 2.3.1.180, 2.3.1.41
   H+ + Hexanoyl-ACP + Malonyl-acyl-carrierprotein- -> CO2 + 3-oxooctanoyl-acp + ACP  (cytosol)
   Genes: (1302250_._3_._peg_._1779 or 1302250_._3_._peg_._1780) and 1302250_._3_._peg_._1785

9. Decanoyl-[acyl-carrier protein]:malonyl-[acyl-carrier-protein] C-acyltransferase (decarboxylating), EC 2.3.1.179, 2.3.1.180, 2.3.1.41
   Decanoyl-ACP + Malonyl-acyl-carrierprotein- -> CO2 + 3-oxododecanoyl-acp + ACP  (cytosol)
   Genes: (1302250_._3_._peg_._1779 or 1302250_._3_._peg_._1780) and 1302250_._3_._peg_._1785

10. Tetradecanoyl-[acyl-carrier protein]:malonyl-[acyl-carrier-protein] C-acyltransferase (decarboxylating), EC 2.3.1.179, 2.3.1.180, 2.3.1.41
   Myristoyl-ACP + Malonyl-acyl-carrierprotein- -> CO2 + 3-oxohexadecanoyl-acp + ACP  (cytosol)
   Genes: (1302250_._3_._peg_._1779 or 1302250_._3_._peg_._1780) and 1302250_._3_._peg_._1785

11. Octanoyl-[acyl-carrier protein]:malonyl-[acyl-carrier-protein] C-acyltransferase (decarboxylating), EC 2.3.1.179, 2.3.1.180, 2.3.1.41
   Octanoyl-ACP + Malonyl-acyl-carrierprotein- -> CO2 + 3-oxodecanoyl-acp + ACP  (cytosol)
   Genes: (1302250_._3_._peg_._1779 or 1302250_._3_._peg_._1780) and 1302250_._3_._peg_._1785

12. Decanoyl-[acyl-carrier protein]:malonyl-CoA C-acyltransferase(decarboxylating, oxoacyl- and enoyl-reducing), EC 1.3.1.9, 2.3.1.86
   NADH + 2 H+ + (2E)-Decenoyl-[acp] -> NAD + Decanoyl-ACP  (cytosol)
   Genes: 1302250_._3_._peg_._3031

13. Butyryl-[acyl-carrier protein]:malonyl-CoA C-acyltransferase(decarboxylating, oxoacyl- and enoyl-reducing), EC 1.3.1.9, 2.3.1.86
   NADH + 2 H+ + But-2-enoyl-[acyl-carrier protein] -> NAD + Butyryl-ACP  (cytosol)
   Genes: 1302250_._3_._peg_._3031

14. rxn07579, EC 1.3.1.-, 1.3.1.9
   NADH + H+ + (2E)-Octadecenoyl-[acp] <-> NAD + Stearoyl-[acyl-carrier protein]  (cytosol)
   Genes: 1302250_._3_._peg_._3031

15. Octanoyl-[acyl-carrier protein]:malonyl-CoA C-acyltransferase(decarboxylating, oxoacyl- and enoyl-reducing), EC 1.3.1.9, 2.3.1.86
   NADH + H+ + (2E)-Octenoyl-[acp] -> NAD + Octanoyl-ACP  (cytosol)
   Genes: 1302250_._3_._peg_._3031

16. Hexadecanoyl-[acyl-carrier protein]:malonyl-CoA C-acyltransferase(decarboxylating, oxoacyl- and enoyl-reducing), EC 1.3.1.9, 2.3.1.86
   NADH + H+ + (2E)-Hexadecenoyl-[acp] -> NAD + hexadecanoyl-acp  (cytosol)
   Genes: 1302250_._3_._peg_._3031

17. Tetradecanoyl-[acyl-carrier protein]:malonyl-CoA C-acyltransferase(decarboxylating, oxoacyl- and enoyl-reducing), EC 1.3.1.9, 2.3.1.86
   NADH + 2 H+ + (2E)-Tetradecenoyl-[acp] -> NAD + Myristoyl-ACP  (cytosol)
   Genes: 1302250_._3_._peg_._3031

18. Hexanoyl-[acyl-carrier protein]:malonyl-CoA C-acyltransferase(decarboxylating, oxoacyl- and enoyl-reducing), EC 1.3.1.9, 2.3.1.86
   NADH + H+ + (2E)-Hexenoyl-[acp] -> NAD + Hexanoyl-ACP  (cytosol)
   Genes: 1302250_._3_._peg_._3031

Genes: 1302250_._3_._peg_._1779, 1302250_._3_._peg_._1780, 1302250_._3_._peg_._1785, 1302250_._3_._peg_._3031, 1302250_._3_._peg_._1783

Subsystem: Fatty acid biosynthesis